Lysine metabolism in Eubacterium siraeum DSM 15702
Subsystem of AGORA2 Eubacterium siraeum DSM 15702, a genome-scale metabolic model of Eubacterium siraeum DSM 15702, version 2.01. It holds 8 reactions and 12 genes.

- LL-2,6-Diaminoheptanedioate + 2-Oxoglutarate ⇌ L-glutamate + Water + proton + 2,3,4,5-Tetrahydrodipicolinate in the cytosol. L,L-diaminopimelate aminotransferase (EC 2.6.1.83), encoded by 428128.7.796.peg or 428128.7.797.peg or 428128.7.876.peg or 428128.7.877.peg.
- 4-hydroxy-tetrahydrodipicolinate + proton + Nicotinamide adenine dinucleotide - reduced ⇌ Water + Nicotinamide adenine dinucleotide + 2,3,4,5-Tetrahydrodipicolinate in the cytosol. 4-hydroxy-tetrahydrodipicolinate reductase, encoded by 428128.7.1765.peg.
- L-Aspartate 4-semialdehyde + Pyruvate ⇌ 4-hydroxy-tetrahydrodipicolinate + Water + proton in the cytosol. 4-hydroxy-tetrahydrodipicolinate synthase, encoded by 428128.7.1764.peg.
- meso-2,6-Diaminoheptanedioate + proton → Carbon dioxide + L-lysine in the cytosol. diaminopimelate decarboxylase (EC 4.1.1.20), encoded by 428128.7.peg.2359.
- proton + L-lysine → 1,5-Diaminopentane + Carbon dioxide in the cytosol. lysine decarboxylase (EC 4.1.1.18), encoded by 428128.7.peg.257 or 428128.7.peg.702.
- L-Aspartate 4-semialdehyde + Pyruvate → 2,3-Dihydrodipicolinate + 2 Water + proton in the cytosol. dihydrodipicolinate synthase (EC 4.3.3.7), encoded by 428128.7.peg.1764.
- 2,3-Dihydrodipicolinate + proton + Nicotinamide adenine dinucleotide phosphate - reduced → Nicotinamide adenine dinucleotide phosphate + 2,3,4,5-Tetrahydrodipicolinate in the cytosol. dihydrodipicolinate reductase (NADPH) (EC 1.3.1.26), encoded by 428128.7.peg.1765.
- L-2-Amino-6-oxopimelate → Water + proton + 2,3,4,5-Tetrahydrodipicolinate in the cytosol. L-2-Amino-6-oxopimelate conversion to 2,3,4,5-Tetrahydrodipicolinate (spontaneous), encoded by 428128.7.1513_12.peg.

Genes: 428128.7.796.peg, 428128.7.797.peg, 428128.7.876.peg, 428128.7.877.peg, 428128.7.1765.peg, 428128.7.1764.peg, 428128.7.peg.2359, 428128.7.peg.1765, 428128.7.peg.1764, 428128.7.1513_12.peg, 428128.7.peg.257, 428128.7.peg.702